Cardiolipin Biosynthesis CL(a-15:0/16:0/i-17:0/i-22:0) (SMP0314832)

Organism: Mus musculus
Category: Metabolite Pathway / Metabolic

Description
Cardiolipin (CL) is an important component of the inner mitochondrial membrane where it constitutes about 20% of the total lipid composition. It is essential for the optimal function of numerous enzymes that are involved in mitochondrial energy metabolism (Wikipedia). Cardiolipin biosynthesis occurs mainly in the mitochondria, but there also exists an alternative synthesis route for CDP-diacylglycerol that takes place in the endoplasmic reticulum. This second route may supplement this pathway. All membrane-localized enzymes are coloured dark green in the image. First, dihydroxyacetone phosphate (or glycerone phosphate) from glycolysis is used by the cytosolic enzyme glycerol-3-phosphate dehydrogenase [NAD(+)] to synthesize sn-glycerol 3-phosphate. Second, the mitochondrial outer membrane enzyme glycerol-3-phosphate acyltransferase esterifies an acyl-group to the sn-1 position of sn-glycerol 3-phosphate to form 1-acyl-sn-glycerol 3-phosphate (lysophosphatidic acid or LPA). Third, the enzyme 1-acyl-sn-glycerol-3-phosphate acyltransferase converts LPA into phosphatidic acid (PA or 1,2-diacyl-sn-glycerol 3-phosphate) by esterifying an acyl-group to the sn-2 position of the glycerol backbone. PA is then transferred to the inner mitochondrial membrane to continue cardiolipin synthesis. Fourth, magnesium-dependent phosphatidate cytidylyltransferase catalyzes the conversion of PA into CDP-diacylglycerol. Fifth, CDP-diacylglycerol--glycerol-3-phosphate 3-phosphatidyltransferase synthesizes phosphatidylglycerophosphate (PGP). Sixth, phosphatidylglycerophosphatase and protein-tyrosine phosphatase dephosphorylates PGP to form phosphatidylglycerol (PG). Last, cardiolipin synthase catalyzes the synthesis of cardiolipin by transferring a phosphatidyl group from a second CDP-diacylglycerol to PG. It requires a divalent metal cation cofactor.

Reactions among these elements
1. Dihydroxyacetone phosphate + NADH => Glycerol 3-phosphate + NAD; enzyme: Glycerol-3-phosphate dehydrogenase [NAD(+)], cytoplasmic (Gpd1)

Proteins
Glycerol-3-phosphate dehydrogenase [NAD(+)], cytoplasmic (Gpd1, P13707); Glycerol-3-phosphate dehydrogenase [NAD(+)], cytoplasmic (Gpd1, Q5DTS5); 1-Acyl-sn-glycerol-3-phosphate acyltransferase epsilon (Agpat5, Q9D1E8); 1-acyl-sn-glycerol-3-phosphate acyltransferase epsilon (Agpat5, Q8CGN6); Phosphatidate cytidylyltransferase 2 (Cds2, Q99L43); Phosphatidate cytidylyltransferase 2 (Cds2, Q6NSU1); CDP-diacylglycerol--glycerol-3-phosphate 3-phosphatidyltransferase, mitochondrial (Pgs1, Q8BHF7); CDP-diacylglycerol--glycerol-3-phosphate 3-phosphatidyltransferase, mitochondrial (Pgs1, Q8R4R7); Phosphatidylglycerophosphatase and protein-tyrosine phosphatase 1 (Ptpmt1, Q66GT5); Phosphatidylglycerophosphatase and protein-tyrosine phosphatase 1 (Ptpmt1, Q9D622); Glycerol-3-phosphate acyltransferase; Cardiolipin synthase

Genes in the diagram
Gpam, Crls1

Metabolites
Anteisopentadecanoyl-CoA; CDP-DG(i-17:0/i-22:0); Coenzyme A; Cytidine monophosphate; Cytidine triphosphate; Dihydroxyacetone phosphate; Glycerol 3-phosphate; Hydrogen Ion; NAD; NADH; PG(16:0/16:0); Phosphate; Pyrophosphate; Water

References
PMID 3027100, PMID 3755721, PMID 3015943, PMID 1721057, PMID 16682971, PMID 16141072